A KEGG organism pathway
Organism: Methylorubrum extorquens AM1 (Prokaryotes > Bacteria > Alphaproteobacteria > Methylorubrum)
Derived from the reference map by orthology, which does not show that the pathway is active here.

Reaction sequence 1 (genes listed for only part of it)
1. L-Glutamate => 4-Aminobutanoate. Reaction R00261. No gene is listed for this step.
2. 4-Aminobutanoate <=> Succinate semialdehyde. 4-Aminobutanoate + Pyruvate <=> Succinate semialdehyde + L-Alanine (R10178, EC 2.6.1.96). Catalysed by 4-aminobutyrate---pyruvate transaminase: Mex_1p3113.
3. Succinate semialdehyde => Succinate. Succinate semialdehyde + NAD+ + H2O <=> Succinate + NADH + H+ (R00713, EC 1.2.1.16). Catalysed by succinate-semialdehyde dehydrogenase / glutarate-semialdehyde dehydrogenase: Mex_1p4598. Alternatively: Succinate semialdehyde + NADP+ + H2O <=> Succinate + NADPH + H+ (R00714, EC 1.2.1.16, 1.2.1.79). Catalysed by succinate-semialdehyde dehydrogenase / glutarate-semialdehyde dehydrogenase: Mex_1p4598.

Further reactions
* Acetyl-CoA <=> Acetoacetyl-CoA. 2 Acetyl-CoA <=> CoA + Acetoacetyl-CoA (R00238, EC 2.3.1.9). Catalysed by acetyl-CoA C-acetyltransferase: Mex_1p3455, phaA (Mex_1p3700).
* Acetoacetate <=> (R)-3-Hydroxybutanoate. (R)-3-Hydroxybutanoate + NAD+ <=> Acetoacetate + NADH + H+ (R01361, EC 1.1.1.30). Catalysed by 3-hydroxybutyrate dehydrogenase: hbd (Mex_1p5182).
* Acetoacetate <=> Acetoacetyl-CoA. Succinyl-CoA + Acetoacetate <=> Succinate + Acetoacetyl-CoA (R00410, EC 2.8.3.5). Catalysed by 3-oxoacid CoA-transferase subunit A: atoD (Mex_1p3124); 3-oxoacid CoA-transferase subunit B: atoA (Mex_1p3125).
* Succinate <=> Fumarate. Quinone + Succinate <=> Hydroquinone + Fumarate (R02164, EC 1.3.5.1). Catalysed by succinate dehydrogenase flavoprotein subunit: sdhA_B (Mex_1p3861); succinate dehydrogenase iron-sulfur subunit: sdhB (Mex_1p3863); succinate dehydrogenase cytochrome b subunit: sdhC (Mex_1p3859); succinate dehydrogenase membrane anchor subunit: sdhD (Mex_1p3860).
* (R)-Malate <=> Pyruvate. (R)-Malate + NAD+ <=> Pyruvate + CO2 + NADH + H+ (R00215, EC 1.1.1.83). Catalysed by tartrate dehydrogenase/decarboxylase / D-malate dehydrogenase: ttuC (Mex_1p5136).
* Pyruvate => (S)-2-Acetolactate. (S)-2-Acetolactate + CO2 <=> 2 Pyruvate (R00226, EC 2.2.1.6). Catalysed by acetolactate synthase I/II/III large subunit: Mex_1p5051, ilvI (Mex_1p5321); acetolactate synthase I/III small subunit: ilvH (Mex_1p5323).
* (R)-Acetoin <=> (R,R)-Butane-2,3-diol. (R,R)-Butane-2,3-diol + NAD+ <=> (R)-Acetoin + NADH + H+ (R02946, EC 1.1.1.4). Catalysed by alcohol / (R,R)-butanediol / aldehyde dehydrogenase: adh (Mex_1p3748).
* Diacetyl => (S)-Acetoin. Diacetyl + NADH + H+ <=> (S)-Acetoin + NAD+ (R09078, EC 1.1.1.304). Catalysed by meso-butanediol dehydrogenase / (S,S)-butanediol dehydrogenase / diacetyl reductase: Mex_1p1122.
* (S)-Acetoin <=> (S,S)-Butane-2,3-diol. (S,S)-Butane-2,3-diol + NAD+ <=> (S)-Acetoin + NADH + H+ (R03707, EC 1.1.1.76). Catalysed by meso-butanediol dehydrogenase / (S,S)-butanediol dehydrogenase / diacetyl reductase: Mex_1p1122.
* Crotonoyl-CoA <=> (S)-3-Hydroxybutanoyl-CoA. (S)-3-Hydroxybutanoyl-CoA <=> Crotonoyl-CoA + H2O (R03026, EC 4.2.1.17). Catalysed by 3-hydroxyacyl-CoA dehydrogenase / enoyl-CoA hydratase / 3-hydroxybutyryl-CoA epimerase: Mex_1p3452.
* (S)-3-Hydroxybutanoyl-CoA <=> Acetoacetyl-CoA. (S)-3-Hydroxybutanoyl-CoA + NAD+ <=> Acetoacetyl-CoA + NADH + H+ (R01975, EC 1.1.1.35). Catalysed by 3-hydroxyacyl-CoA dehydrogenase / enoyl-CoA hydratase / 3-hydroxybutyryl-CoA epimerase: Mex_1p3452.
* (S)-3-Hydroxybutanoyl-CoA <=> Acetoacetyl-CoA. (S)-3-Hydroxybutanoyl-CoA + NADP+ <=> Acetoacetyl-CoA + NADPH + H+ (R01976, EC 1.1.1.157). Catalysed by 3-hydroxybutyryl-CoA dehydrogenase: hbdA (Mex_1p1436).
* (S)-3-Hydroxybutanoyl-CoA <=> (R)-3-Hydroxybutanoyl-CoA (R03276, EC 5.1.2.3). Catalysed by 3-hydroxyacyl-CoA dehydrogenase / enoyl-CoA hydratase / 3-hydroxybutyryl-CoA epimerase: Mex_1p3452.
* (R)-3-Hydroxybutanoyl-CoA <=> Acetoacetyl-CoA. (R)-3-Hydroxybutanoyl-CoA + NADP+ <=> Acetoacetyl-CoA + NADPH + H+ (R01977, EC 1.1.1.36). Catalysed by acetoacetyl-CoA reductase: phaB (Mex_1p3701).
* (R)-3-Hydroxybutanoyl-CoA <=> Crotonoyl-CoA. (R)-3-Hydroxybutanoyl-CoA <=> Crotonoyl-CoA + H2O (R03027, EC 4.2.1.55). Catalysed by 3-hydroxybutyryl-CoA dehydratase: croR (Mex_1p3675).
* (R)-3-Hydroxybutanoyl-CoA <=> Poly-beta-hydroxybutyrate. n (R)-3-Hydroxybutanoyl-CoA <=> Poly-beta-hydroxybutyrate + n CoA (R04254, EC 2.3.1.304). Catalysed by poly[(R)-3-hydroxyalkanoate] polymerase subunit PhaC: phaC (Mex_1p3304).
* Poly-beta-hydroxybutyrate <=> (R)-3-((R)-3-Hydroxybutanoyloxy)butanoate. Poly-beta-hydroxybutyrate + H2O <=> Poly[(R)-3-hydroxybutanoate]x + (R)-3-((R)-3-Hydroxybutanoyloxy)butanoate (R05118, EC 3.1.1.75). Catalysed by poly(3-hydroxybutyrate) depolymerase: depA (Mex_1p0419), Mex_1p4148, depB (Mex_1p4597).
* meso-2,3-Butanediol <=> (R)-Acetoin. meso-2,3-Butanediol + NAD+ <=> (R)-Acetoin + NADH + H+ (R10505, EC 1.1.1.-). Catalysed by meso-butanediol dehydrogenase / (S,S)-butanediol dehydrogenase / diacetyl reductase: Mex_1p1122.

Compounds on the reference map, across all species
Pyruvate; Acetyl-CoA; L-Glutamate; 2-Oxoglutarate; Succinate; Succinyl-CoA; Fumarate; Methanol; Butanoyl-CoA; Acetoacetate; Acetone; Succinate semialdehyde; Butanoic acid; Acetoacetyl-CoA; 4-Aminobutanoate; (S)-3-Hydroxy-3-methylglutaryl-CoA; (R)-Malate; Diacetyl; (R)-Acetoin; Crotonoyl-CoA; 4-Hydroxybutanoic acid; (R)-3-Hydroxybutanoate; (S)-3-Hydroxybutanoyl-CoA; Maleic acid; Butanal; (S)-Acetoin; Propan-2-ol; Vinylacetyl-CoA; Glutaconyl-1-CoA; Butanoylphosphate; 2-Hydroxyglutarate; (R,R)-Butane-2,3-diol; (S,S)-Butane-2,3-diol; 2-Hydroxyglutaryl-CoA; (R)-3-Hydroxybutanoyl-CoA; (R)-3-((R)-3-Hydroxybutanoyloxy)butanoate; (S)-2-Acetolactate; 1-Butanol; Poly-beta-hydroxybutyrate; 3-Butynoate; 3-Butyn-1-al; 3-Butyn-1-ol; 4-Hydroxybutyryl-CoA; Methyl acetate; meso-2,3-Butanediol; Propane; Butane

The pathway described above: Butanoate metabolism - Methylorubrum extorquens AM1
KEGG pathway mea00650
Class: Metabolism > Carbohydrate metabolism

Related pathways
* Glycolysis / Gluconeogenesis; Citrate cycle (TCA cycle); Alanine, aspartate and glutamate metabolism; Arginine and proline metabolism; Pyruvate metabolism; Vitamin B6 metabolism
